A KEGG organism pathway
Organism: Equus przewalskii (Przewalski's horse) (Eukaryotes > Animals > Mammals > Perissodactyla) (part 1 of 3)
Derived from the reference map by orthology, which does not show that the pathway is active here.

[Reaction sequence 1]
1. Glycine <=> 5-Aminolevulinate. Succinyl-CoA + Glycine <=> 5-Aminolevulinate + CoA + CO2 (R00830, EC 2.3.1.37). Catalysed by 5-aminolevulinate synthase: ALAS2 (103541964), ALAS1 (103546488).
2. 5-Aminolevulinate <=> Porphobilinogen. 2 5-Aminolevulinate <=> Porphobilinogen + 2 H2O (R00036, EC 4.2.1.24). Catalysed by porphobilinogen synthase: ALAD (103554125).
3. Porphobilinogen <=> Hydroxymethylbilane. 4 Porphobilinogen + H2O <=> Hydroxymethylbilane + 4 Ammonia (R00084, EC 2.5.1.61). Catalysed by hydroxymethylbilane synthase: HMBS (103546651).
4. Hydroxymethylbilane <=> Uroporphyrinogen III. Hydroxymethylbilane <=> Uroporphyrinogen III + H2O (R03165, EC 4.2.1.75). Catalysed by uroporphyrinogen-III synthase: UROS (103554708).
5. Uroporphyrinogen III <=> Coproporphyrinogen III. Uroporphyrinogen III <=> Coproporphyrinogen III + 4 CO2 (R03197, EC 4.1.1.37). Catalysed by uroporphyrinogen decarboxylase: UROD (103548310).
6. Coproporphyrinogen III <=> Protoporphyrinogen IX. Coproporphyrinogen III + Oxygen <=> Protoporphyrinogen IX + 2 CO2 + 2 H2O (R03220, EC 1.3.3.3). Catalysed by coproporphyrinogen III oxidase: CPOX (103561947).
7. Protoporphyrinogen IX <=> Protoporphyrin. Protoporphyrinogen IX + 3 Oxygen <=> Protoporphyrin + 3 Hydrogen peroxide (R03222, EC 1.3.3.4). Catalysed by protoporphyrinogen/coproporphyrinogen III oxidase: PPOX (103559987).
8. Protoporphyrin <=> Heme. Protoporphyrin + Fe2+ <=> Heme + 2 H+ (R00310, EC 4.98.1.1). Catalysed by protoporphyrin/coproporphyrin ferrochelatase: FECH (103551684).

[Reaction sequence 2]
1. Acetyl-CoA <=> Acetoacetyl-CoA. 2 Acetyl-CoA <=> CoA + Acetoacetyl-CoA (R00238, EC 2.3.1.16, 2.3.1.9). Catalysed by acetyl-CoA C-acetyltransferase: ACAT2 (103558456), ACAT1 (103561094); acetyl-CoA acyltransferase 2: ACAA2 (103547459); acetyl-CoA acyltransferase: HADHB (103546461); acetyl-CoA acyltransferase 1: ACAA1 (103553900).
2. Acetoacetyl-CoA + Acetyl-CoA <=> (S)-3-Hydroxy-3-methylglutaryl-CoA. (S)-3-Hydroxy-3-methylglutaryl-CoA + CoA <=> Acetyl-CoA + H2O + Acetoacetyl-CoA (R01978, EC 2.3.3.10). Catalysed by hydroxymethylglutaryl-CoA synthase: HMGCS2 (103548377), HMGCS1 (103562152).
3. (S)-3-Hydroxy-3-methylglutaryl-CoA <=> (R)-Mevalonate. (R)-Mevalonate + CoA + 2 NADP+ <=> (S)-3-Hydroxy-3-methylglutaryl-CoA + 2 NADPH + 2 H+ (R02082, EC 1.1.1.34). Catalysed by hydroxymethylglutaryl-CoA reductase (NADPH): HMGCR (103555449).
4. (R)-Mevalonate <=> (R)-5-Phosphomevalonate. ATP + (R)-Mevalonate <=> ADP + (R)-5-Phosphomevalonate (R02245, EC 2.7.1.36). Catalysed by mevalonate kinase: MVK (103551417).
5. (R)-5-Phosphomevalonate <=> (R)-5-Diphosphomevalonate. ATP + (R)-5-Phosphomevalonate <=> ADP + (R)-5-Diphosphomevalonate (R03245, EC 2.7.4.2). Catalysed by phosphomevalonate kinase: PMVK (103552868).
6. (R)-5-Diphosphomevalonate <=> Isopentenyl diphosphate. ATP + (R)-5-Diphosphomevalonate <=> ADP + Orthophosphate + Isopentenyl diphosphate + CO2 (R01121, EC 4.1.1.33). Catalysed by diphosphomevalonate decarboxylase: MVD (103541851).
7. Isopentenyl diphosphate <=> Dimethylallyl diphosphate (R01123, EC 5.3.3.2). Catalysed by isopentenyl-diphosphate Delta-isomerase: IDI1 (103554347).

[Reaction sequence 3]
1. Dimethylallyl diphosphate + Isopentenyl diphosphate <=> Geranyl diphosphate. Dimethylallyl diphosphate + Isopentenyl diphosphate <=> Diphosphate + Geranyl diphosphate (R01658, EC 2.5.1.1). Catalysed by farnesyl diphosphate synthase: FDPS (103552839); geranylgeranyl diphosphate synthase, type III: GGPS1 (103547684).
2. Geranyl diphosphate + Isopentenyl diphosphate <=> trans,trans-Farnesyl diphosphate. Geranyl diphosphate + Isopentenyl diphosphate <=> Diphosphate + trans,trans-Farnesyl diphosphate (R02003, EC 2.5.1.10). Catalysed by farnesyl diphosphate synthase: FDPS; geranylgeranyl diphosphate synthase, type III: GGPS1.
3. trans,trans-Farnesyl diphosphate + Isopentenyl diphosphate <=> Geranylgeranyl diphosphate. trans,trans-Farnesyl diphosphate + Isopentenyl diphosphate <=> Diphosphate + Geranylgeranyl diphosphate (R02061, EC 2.5.1.29). Catalysed by geranylgeranyl diphosphate synthase, type III: GGPS1.

[Reaction sequence 4 (genes listed for only part of it)]
1. trans,trans-Farnesyl diphosphate <=> Presqualene diphosphate. 2 trans,trans-Farnesyl diphosphate <=> Diphosphate + Presqualene diphosphate (R00702, EC 2.5.1.21). Catalysed by farnesyl-diphosphate farnesyltransferase: FDFT1 (103558181).
2. Presqualene diphosphate <=> Squalene. Presqualene diphosphate + NADPH + H+ <=> Diphosphate + Squalene + NADP+ (R02872, EC 2.5.1.21). Catalysed by farnesyl-diphosphate farnesyltransferase: FDFT1.
3. Squalene <=> (S)-2,3-Epoxysqualene. Squalene + Oxygen + [Reduced NADPH---hemoprotein reductase] <=> (S)-2,3-Epoxysqualene + [Oxidized NADPH---hemoprotein reductase] + H2O (R02874, EC 1.14.14.17). Catalysed by squalene monooxygenase: SQLE (103555758).
4. (S)-2,3-Epoxysqualene <=> Lanosterol (R03199, EC 5.4.99.7). Catalysed by lanosterol synthase: LSS (103558417).
5. Lanosterol <=> 4,4-Dimethyl-5alpha-cholesta-8,14,24-trien-3beta-ol. Lanosterol + 3 [Reduced NADPH---hemoprotein reductase] + 3 Oxygen <=> 4,4-Dimethyl-5alpha-cholesta-8,14,24-trien-3beta-ol + Formate + 3 [Oxidized NADPH---hemoprotein reductase] + 4 H2O (R05640, EC 1.14.14.154). Catalysed by sterol 14alpha-demethylase: CYP51A1 (103549183).
6. 4,4-Dimethyl-5alpha-cholesta-8,14,24-trien-3beta-ol <=> 14-Demethyllanosterol. 14-Demethyllanosterol + NADP+ <=> 4,4-Dimethyl-5alpha-cholesta-8,14,24-trien-3beta-ol + NADPH + H+ (R05639, EC 1.3.1.70). Catalysed by Delta14-sterol reductase: TM7SF2 (103559145); Delta14-sterol reductase (lamin-B receptor): LBR (103556266).
7. 14-Demethyllanosterol <=> 4alpha-Methylzymosterol-4-carboxylate. 14-Demethyllanosterol + 6 Ferrocytochrome b5 + 3 Oxygen + 6 H+ <=> 4alpha-Methylzymosterol-4-carboxylate + 6 Ferricytochrome b5 + 4 H2O (R07509, EC 1.14.18.9). Catalysed by methylsterol monooxygenase: MSMO1 (103567419).
8. 4alpha-Methylzymosterol-4-carboxylate <=> 3-Keto-4-methylzymosterol. 4alpha-Methylzymosterol-4-carboxylate + NADP+ <=> 3-Keto-4-methylzymosterol + NADPH + H+ + CO2 (R07494, EC 1.1.1.170). Catalysed by sterol-4alpha-carboxylate 3-dehydrogenase (decarboxylating): NSDHL (103543383).
9. 3-Keto-4-methylzymosterol <=> 4alpha-Methylzymosterol. 3-Keto-4-methylzymosterol + NADPH + H+ <=> 4alpha-Methylzymosterol + NADP+ (R07495, EC 1.1.1.270). Catalysed by 17beta-estradiol 17-dehydrogenase / 3beta-hydroxysteroid 3-dehydrogenase: HSD17B7 (103559639).
10. 4alpha-Methylzymosterol <=> 4alpha-Carboxy-5alpha-cholesta-8,24-dien-3beta-ol. 4alpha-Methylzymosterol + 6 Ferrocytochrome b5 + 3 Oxygen + 6 H+ <=> 4alpha-Carboxy-5alpha-cholesta-8,24-dien-3beta-ol + 6 Ferricytochrome b5 + 4 H2O (R12403, EC 1.14.18.9). Catalysed by methylsterol monooxygenase: MSMO1.
11. 4alpha-Carboxy-5alpha-cholesta-8,24-dien-3beta-ol <=> Zymosterone. 4alpha-Carboxy-5alpha-cholesta-8,24-dien-3beta-ol + NADP+ <=> Zymosterone + NADPH + H+ + CO2 (R12404, EC 1.1.1.170). Catalysed by sterol-4alpha-carboxylate 3-dehydrogenase (decarboxylating): NSDHL.
12. Zymosterone <=> Zymosterol. Zymosterone + NADPH + H+ <=> Zymosterol + NADP+ (R12405, EC 1.1.1.270). Catalysed by 17beta-estradiol 17-dehydrogenase / 3beta-hydroxysteroid 3-dehydrogenase: HSD17B7.
13. Zymosterol <=> Fecosterol. Reaction R04427. No gene is listed for this step.
14. Fecosterol => Episterol. Reaction R07497. No gene is listed for this step.
15. Episterol <=> 5-Dehydroepisterol. Episterol + 2 Ferrocytochrome b5 + Oxygen + 2 H+ <=> 5-Dehydroepisterol + 2 Ferricytochrome b5 + 2 H2O (R07491, EC 1.14.19.20). Catalysed by Delta7-sterol 5-desaturase: SC5D (103543812).
16. 5-Dehydroepisterol <=> Ergosta-5,7,22,24(28)-tetraen-3beta-ol. Reaction R07506. No gene is listed for this step.
17. Ergosta-5,7,22,24(28)-tetraen-3beta-ol <=> Ergosterol. Reaction R05641. No gene is listed for this step.
18. Ergosterol => Vitamin D2. Ergosterol + hn <=> Vitamin D2 (R03677). Non-enzymatic.

[Reaction sequence 5 (genes listed for only part of it)]
1. D-Ribulose 1,5-bisphosphate <=> 2-Phosphoglycolate + 3-Phospho-D-glycerate. Reaction R03140. No gene is listed for this step.
2. 2-Phosphoglycolate <=> Glycolate. 2-Phosphoglycolate + H2O <=> Glycolate + Orthophosphate (R01334, EC 3.1.3.18). Catalysed by phosphoglycolate phosphatase: PGP (139074925).
3. Glycolate + Oxygen <=> Glyoxylate + Hydrogen peroxide (R00475, EC 1.1.3.15). Catalysed by (S)-2-hydroxy-acid oxidase: HAO2 (103548380), HAO1 (103562519).
4. Hydrogen peroxide <=> Oxygen. 2 Hydrogen peroxide <=> Oxygen + 2 H2O (R00009, EC 1.11.1.6). Catalysed by catalase: CAT (103544556).
5. From the product of step 3: Glyoxylate + L-Glutamate <=> 2-Oxoglutarate + Glycine. Glycine + 2-Oxoglutarate <=> Glyoxylate + L-Glutamate (R00372, EC 2.6.1.44). Catalysed by alanine-glyoxylate transaminase / (R)-3-amino-2-methylpropionate-pyruvate transaminase: AGXT2 (103545309); alanine-glyoxylate transaminase / serine-glyoxylate transaminase / serine-pyruvate transaminase: AGXT (103560431).
- Alternative to step 5: Glyoxylate => Glycine. L-Alanine + Glyoxylate <=> Pyruvate + Glycine (R00369, EC 2.6.1.44). Catalysed by alanine-glyoxylate transaminase / (R)-3-amino-2-methylpropionate-pyruvate transaminase: AGXT2; alanine-glyoxylate transaminase / serine-glyoxylate transaminase / serine-pyruvate transaminase: AGXT.
6. Glycine <=> L-Serine. 5,10-Methylenetetrahydrofolate + Glycine + H2O <=> Tetrahydrofolate + L-Serine (R00945, EC 2.1.2.1). Catalysed by glycine hydroxymethyltransferase: SHMT1 (103559087), SHMT2 (103559794).
7. L-Serine + Glyoxylate <=> Hydroxypyruvate + Glycine (R00588, EC 2.6.1.45). Catalysed by alanine-glyoxylate transaminase / serine-glyoxylate transaminase / serine-pyruvate transaminase: AGXT.
8. Hydroxypyruvate <=> D-Glycerate. D-Glycerate + NAD+ <=> Hydroxypyruvate + NADH + H+ (R01388, EC 1.1.1.81). Catalysed by glyoxylate/hydroxypyruvate reductase: GRHPR (103560692). Alternatively: D-Glycerate + NADP+ <=> Hydroxypyruvate + NADPH + H+ (R01392, EC 1.1.1.79, 1.1.1.81). Catalysed by glyoxylate/hydroxypyruvate reductase: GRHPR.
9. D-Glycerate <=> 3-Phospho-D-glycerate. Reaction R01514. No gene is listed for this step.
10. From the product of step 7: Glycine <=> Ammonia. Glycine + Tetrahydrofolate + NAD+ <=> 5,10-Methylenetetrahydrofolate + Ammonia + CO2 + NADH + H+ (R01221, EC 1.4.1.27). Catalysed by glycine cleavage system P protein (glycine dehydrogenase): GLDC (103565555); dihydrolipoyl dehydrogenase: DLD (103542431), DLD (103567993); glycine cleavage system T protein (aminomethyltransferase): AMT (103553411); glycine cleavage system H protein: GCSH (103554671).

[Reaction sequence 6 (genes listed for only part of it)]
1. Ammonia <=> L-Glutamine. ATP + L-Glutamate + Ammonia <=> ADP + Orthophosphate + L-Glutamine (R00253, EC 6.3.1.2). Catalysed by glutamine synthetase: GLUL (103551859).
2. L-Glutamine <=> Carbamoyl phosphate. 2 ATP + L-Glutamine + HCO3- + H2O <=> 2 ADP + Orthophosphate + L-Glutamate + Carbamoyl phosphate (R00575, EC 6.3.5.5). Catalysed by carbamoyl-phosphate synthase / aspartate carbamoyltransferase / dihydroorotase: CAD (103546468).
3. Carbamoyl phosphate <=> L-Citrulline. Carbamoyl phosphate + L-Ornithine <=> Orthophosphate + L-Citrulline (R01398, EC 2.1.3.3). Catalysed by ornithine carbamoyltransferase: OTC (103562715).
4. L-Citrulline <=> N-(L-Arginino)succinate. ATP + L-Citrulline + L-Aspartate <=> AMP + Diphosphate + N-(L-Arginino)succinate (R01954, EC 6.3.4.5). Catalysed by argininosuccinate synthase: ASS1 (103565297).
5. N-(L-Arginino)succinate <=> L-Arginine. N-(L-Arginino)succinate <=> Fumarate + L-Arginine (R01086, EC 4.3.2.1). Catalysed by argininosuccinate lyase: ASL (103558033).
6. L-Arginine <=> CO2 + Ammonia. Reaction R13308. No gene is listed for this step.

[Reaction sequence 7 (genes listed for only part of it)]
1. Acetyl-CoA + Oxaloacetate <=> Citrate. Citrate + CoA <=> Acetyl-CoA + H2O + Oxaloacetate (R00351, EC 2.3.3.1). Catalysed by citrate synthase: CS (103557552).
2. Citrate <=> cis-Aconitate. Citrate <=> cis-Aconitate + H2O (R01325, EC 4.2.1.3). Catalysed by aconitate hydratase: ACO1 (103550258), ACO2 (103556118).
3. cis-Aconitate <=> Isocitrate. Isocitrate <=> cis-Aconitate + H2O (R01900, EC 4.2.1.3). Catalysed by aconitate hydratase: ACO1, ACO2.
4. Isocitrate <=> Glyoxylate. Reaction R00479. No gene is listed for this step.
5. Acetyl-CoA + Glyoxylate => (S)-Malate. Reaction R00472 or R00473 then R10612. No gene is listed for this step.
6. (S)-Malate <=> Oxaloacetate. (S)-Malate + NAD+ <=> Oxaloacetate + NADH + H+ (R00342, EC 1.1.1.37). Catalysed by malate dehydrogenase: MDH1 (103561022); malate dehydrogenase: MDH2 (103560973).

[Further reactions]
- Obtusifoliol <=> 4alpha-Methyl-5alpha-ergosta-8,14,24(28)-trien-3beta-ol. Obtusifoliol + 3 [Reduced NADPH---hemoprotein reductase] + 3 Oxygen <=> 4alpha-Methyl-5alpha-ergosta-8,14,24(28)-trien-3beta-ol + Formate + 3 [Oxidized NADPH---hemoprotein reductase] + 4 H2O (R05731, EC 1.14.14.154). Catalysed by sterol 14alpha-demethylase: CYP51A1.
- 4alpha-Methyl-5alpha-ergosta-8,14,24(28)-trien-3beta-ol <=> 4alpha-Methylfecosterol. 4alpha-Methyl-5alpha-ergosta-8,14,24(28)-trien-3beta-ol + NADPH + H+ <=> 4alpha-Methylfecosterol + NADP+ (R07483, EC 1.3.1.70). Catalysed by Delta14-sterol reductase: TM7SF2.
- 4alpha-Methylfecosterol <=> 24-Methylenelophenol (R07484, EC 5.3.3.5). Catalysed by cholestenol Delta-isomerase: EBP (103544680).
- Delta7-Avenasterol <=> 5-Dehydroavenasterol. Delta7-Avenasterol + 2 Ferrocytochrome b5 + Oxygen + 2 H+ <=> 5-Dehydroavenasterol + 2 Ferricytochrome b5 + 2 H2O (R07486, EC 1.14.19.20). Catalysed by Delta7-sterol 5-desaturase: SC5D.
- 5-Dehydroavenasterol <=> Isofucosterol (R07487, EC 1.3.1.21). Catalysed by 7-dehydrocholesterol reductase: DHCR7 (103564418).
- Isofucosterol <=> beta-Sitosterol. Isofucosterol + NADPH + H+ <=> beta-Sitosterol + NADP+ (R07488, EC 1.3.1.-). Catalysed by Delta24-sterol reductase: DHCR24 (103566198).
- 5-Dehydroepisterol <=> 24-Methylenecholesterol (R07492, EC 1.3.1.21). Catalysed by 7-dehydrocholesterol reductase: DHCR7.
- 24-Methylenecholesterol <=> Campesterol. 24-Methylenecholesterol + NADPH + H+ <=> Campesterol + NADP+ (R07493, EC 1.3.1.-). Catalysed by Delta24-sterol reductase: DHCR24.
- OPC8-CoA <=> trans-2-Enoyl-OPC8-CoA. OPC8-CoA + FAD <=> trans-2-Enoyl-OPC8-CoA + FADH2 (R07888, EC 1.3.3.6). Catalysed by acyl-CoA oxidase: ACOX1 (103546599), ACOX3 (103559319).
- 3-Oxo-OPC8-CoA <=> OPC6-CoA. OPC6-CoA + Acetyl-CoA <=> CoA + 3-Oxo-OPC8-CoA (R07891, EC 2.3.1.16). Catalysed by acetyl-CoA acyltransferase 1: ACAA1.
- OPC6-CoA <=> trans-2-Enoyl-OPC6-CoA. OPC6-CoA + FAD <=> trans-2-Enoyl-OPC6-CoA + FADH2 (R07892, EC 1.3.3.6). Catalysed by acyl-CoA oxidase: ACOX1, ACOX3.
- 3-Oxo-OPC6-CoA <=> OPC4-CoA. OPC4-CoA + Acetyl-CoA <=> CoA + 3-Oxo-OPC6-CoA (R07895, EC 2.3.1.16). Catalysed by acetyl-CoA acyltransferase 1: ACAA1.
- OPC4-CoA <=> trans-2-Enoyl-OPC4-CoA. OPC4-CoA + FAD <=> trans-2-Enoyl-OPC4-CoA + FADH2 (R07896, EC 1.3.3.6). Catalysed by acyl-CoA oxidase: ACOX1, ACOX3.
- 3-Oxo-OPC4-CoA <=> (+)-7-Isojasmonic acid CoA. (+)-7-Isojasmonic acid CoA + Acetyl-CoA <=> CoA + 3-Oxo-OPC4-CoA (R07899, EC 2.3.1.16). Catalysed by acetyl-CoA acyltransferase 1: ACAA1.
- 3-Methyl-2-oxobutanoic acid <=> L-Valine. L-Valine + 2-Oxoglutarate <=> 3-Methyl-2-oxobutanoic acid + L-Glutamate (R01214, EC 2.6.1.42). Catalysed by branched-chain amino acid aminotransferase: BCAT1 (103546633), BCAT2 (103553318), BCAT1 (103557048).
- (S)-3-Methyl-2-oxopentanoic acid <=> L-Isoleucine. L-Isoleucine + 2-Oxoglutarate <=> (S)-3-Methyl-2-oxopentanoic acid + L-Glutamate (R02199, EC 2.6.1.42). Catalysed by branched-chain amino acid aminotransferase: BCAT1, BCAT2.
- L-Glutamate <=> L-Glutamyl-tRNA(Glu). tRNA(Glu) + L-Glutamate + ATP <=> L-Glutamyl-tRNA(Glu) + Diphosphate + AMP (R05578, EC 6.1.1.17). Catalysed by glutamyl-tRNA synthetase: EARS2 (103562663); bifunctional glutamyl/prolyl-tRNA synthetase: EPRS1 (103566418).
- Riboflavin <=> FMN. ATP + Riboflavin <=> ADP + FMN (R00549, EC 2.7.1.26). Catalysed by riboflavin kinase: RFK (103548069), 103562565.
- FMN <=> FAD. ATP + FMN <=> Diphosphate + FAD (R00161, EC 2.7.7.2). Catalysed by FAD synthetase: FLAD1 (103552861).
- 4-Hydroxybenzoate + all-trans-Polyprenyl diphosphate <=> 4-Hydroxy-3-polyprenylbenzoate. all-trans-Polyprenyl diphosphate + 4-Hydroxybenzoate <=> 4-Hydroxy-3-polyprenylbenzoate + Diphosphate (R05000, EC 2.5.1.39). Catalysed by 4-hydroxybenzoate polyprenyltransferase: COQ2 (103549089).
- 2-Methoxy-6-all-trans-polyprenyl-1,4-benzoquinol <=> 5-Methoxy-2-methyl-3-(all-trans-polyprenyl)benzene-1,4-diol. S-Adenosyl-L-methionine + 2-Methoxy-6-all-trans-polyprenyl-1,4-benzoquinol <=> S-Adenosyl-L-homocysteine + 5-Methoxy-2-methyl-3-(all-trans-polyprenyl)benzene-1,4-diol (R09737, EC 2.1.1.201). Catalysed by 2-methoxy-6-polyprenyl-1,4-benzoquinol methylase: COQ5 (103540538).
- 5-Methoxy-2-methyl-3-(all-trans-polyprenyl)benzene-1,4-diol <=> 3-Demethylubiquinol. 5-Methoxy-2-methyl-3-(all-trans-polyprenyl)benzene-1,4-diol + Reduced acceptor + Oxygen <=> 3-Demethylubiquinol + Acceptor + H2O (R12067, EC 1.14.99.60). Catalysed by 3-demethoxyubiquinol 3-hydroxylase: COQ7 (103541870).
- D-Fructose 6-phosphate <=> D-Mannose 6-phosphate. D-Mannose 6-phosphate <=> D-Fructose 6-phosphate (R00772, EC 5.3.1.8). Catalysed by mannose-6-phosphate isomerase: MPI (103552341).
- D-Mannose 6-phosphate <=> D-Mannose 1-phosphate (R01818, EC 5.4.2.8). Catalysed by phosphomannomutase: PMM1 (103541196), PMM2 (103565471).
- D-Mannose 1-phosphate <=> GDP-mannose. GTP + D-Mannose 1-phosphate <=> Diphosphate + GDP-mannose (R00885, EC 2.7.7.13). Catalysed by mannose-1-phosphate guanylyltransferase: GMPPB (103553417), GMPPA (103557449).
- L-Galactose <=> L-Galactono-1,4-lactone. L-Galactose + NAD+ <=> L-Galactono-1,4-lactone + NADH + H+ (R07675, EC 1.1.1.122). Catalysed by D-threo-aldose 1-dehydrogenase: HSD17B14 (103553319).
- L-Methionine <=> S-Adenosyl-L-methionine. Orthophosphate + Diphosphate + S-Adenosyl-L-methionine <=> ATP + L-Methionine + H2O (R00177, EC 2.5.1.6). Catalysed by S-adenosylmethionine synthetase: MAT2A (103548262), MAT2B (103563564), MAT1A (103567058).
- L-Tryptophan <=> Tryptamine. L-Tryptophan <=> Tryptamine + CO2 (R00685, EC 4.1.1.105, 4.1.1.28). Catalysed by aromatic-L-amino-acid/L-tryptophan decarboxylase: DDC (103558736), DDC (103563419).
- Amylose <=> Starch (R02110, EC 2.4.1.18). Catalysed by 1,4-alpha-glucan branching enzyme: GBE1 (103555163).
- L-Aspartate <=> beta-Alanine. L-Aspartate <=> beta-Alanine + CO2 (R00489, EC 4.1.1.11, 4.1.1.15). Catalysed by glutamate decarboxylase: GAD1 (103542696), GAD2 (103556861), 103565807; sulfinoalanine decarboxylase / aspartate 1-decarboxylase: GADL1 (103540118), CSAD (103559408).
- dTDP-glucose <=> dTDP-4-oxo-6-deoxy-D-glucose. dTDP-glucose <=> dTDP-4-oxo-6-deoxy-D-glucose + H2O (R06513, EC 4.2.1.46). Catalysed by dTDP-glucose 4,6-dehydratase: TGDS (103559367).
- Phenylpyruvate <=> L-Phenylalanine. L-Phenylalanine + 2-Oxoglutarate <=> Phenylpyruvate + L-Glutamate (R00694, EC 2.6.1.1, 2.6.1.5). Catalysed by tyrosine aminotransferase: TAT (103551742); aspartate aminotransferase, cytoplasmic: GOT1 (103557881), GOT1L1 (103567292); aspartate aminotransferase, mitochondrial: GOT2 (103548356).
- 24-Methylenecholesterol <=> 24-epi-Campesterol. 24-Methylenecholesterol + NADPH + H+ <=> 24-epi-Campesterol + NADP+ (R11096, EC 1.3.1.-). Catalysed by Delta24-sterol reductase: DHCR24.
- trans,trans-Farnesyl diphosphate <=> ditrans,polycis-Polyprenyl diphosphate. trans,trans-Farnesyl diphosphate + n Isopentenyl diphosphate <=> ditrans,polycis-Polyprenyl diphosphate + n Diphosphate (R05556, EC 2.5.1.87). Catalysed by ditrans,polycis-polyprenyl diphosphate synthase: DHDDS (103550540); dehydrodolichyl diphosphate syntase complex subunit NUS1: NUS1 (103549504).
- trans,trans-Farnesyl diphosphate <=> all-trans-Decaprenyl diphosphate. trans,trans-Farnesyl diphosphate + 7 Isopentenyl diphosphate <=> all-trans-Decaprenyl diphosphate + 7 Diphosphate (R09249, EC 2.5.1.91). Catalysed by decaprenyl-diphosphate synthase subunit 1: PDSS1 (103560860); decaprenyl-diphosphate synthase subunit 2: PDSS2 (103551286).
- trans,trans-Farnesyl diphosphate <=> S-Farnesyl protein. trans,trans-Farnesyl diphosphate + Protein-cysteine <=> S-Farnesyl protein + Diphosphate (R09844, EC 2.5.1.58). Catalysed by protein farnesyltransferase subunit beta: FNTB (103550215); protein farnesyltransferase/geranylgeranyltransferase type-1 subunit alpha: FNTA (103541355).
- S-Farnesyl protein <=> Protein C-terminal S-farnesyl-L-cysteine. S-Farnesyl protein + H2O <=> Protein C-terminal S-farnesyl-L-cysteine + Peptide (R09845, EC 3.4.24.84). Catalysed by STE24 endopeptidase: ZMPSTE24 (103553565); intramembrane prenyl-peptidase: RCE1 (103559785).
- Protein C-terminal S-farnesyl-L-cysteine <=> Protein C-terminal S-farnesyl-L-cysteine methyl ester. S-Adenosyl-L-methionine + Protein C-terminal S-farnesyl-L-cysteine <=> S-Adenosyl-L-homocysteine + Protein C-terminal S-farnesyl-L-cysteine methyl ester (R04496, EC 2.1.1.100). Catalysed by protein-S-isoprenylcysteine O-methyltransferase: ICMT (103558992).
- Farnesylcysteine <=> 2-trans,6-trans-Farnesal. Farnesylcysteine + Oxygen + H2O <=> 2-trans,6-trans-Farnesal + L-Cysteine + Hydrogen peroxide (R09562, EC 1.8.3.5, 1.8.3.6). Catalysed by prenylcysteine oxidase / farnesylcysteine lyase: PCYOX1 (103547599).
- Lanosterol <=> 4,4-Dimethyl-5alpha-cholesta-8,14,24-trien-3beta-ol. Lanosterol + 6 Reduced ferredoxin + 6 H+ + 3 Oxygen <=> 4,4-Dimethyl-5alpha-cholesta-8,14,24-trien-3beta-ol + Formate + 6 Oxidized ferredoxin + 4 H2O (R12323, EC 1.14.15.36). Catalysed by sterol 14alpha-demethylase: CYP51A1.
- Zymosterol <=> 5alpha-Cholest-8-en-3beta-ol. Zymosterol + NADPH + H+ <=> 5alpha-Cholest-8-en-3beta-ol + NADP+ (R07498, EC 1.3.1.72). Catalysed by Delta24-sterol reductase: DHCR24.
- Acyl-carrier protein + Malonyl-CoA <=> Malonyl-[acyl-carrier protein]. Malonyl-CoA + Acyl-carrier protein <=> CoA + Malonyl-[acyl-carrier protein] (R01626, EC 2.3.1.39). Catalysed by [acyl-carrier-protein] S-malonyltransferase: MCAT (103564659).
- Acetyl-CoA + Oxaloacetate <=> Citrate. ATP + Citrate + CoA <=> ADP + Orthophosphate + Acetyl-CoA + Oxaloacetate (R00352, EC 2.3.3.8). Catalysed by ATP citrate (pro-S)-lyase: ACLY (103550376).
- Acetyl-CoA <=> Malonyl-CoA. ATP + Acetyl-CoA + HCO3- <=> ADP + Orthophosphate + Malonyl-CoA (R00742, EC 6.4.1.2). Catalysed by acetyl-CoA carboxylase / biotin carboxylase 2: ACACB (103551425); acetyl-CoA carboxylase / biotin carboxylase 1: ACACA (103560469).
- Acetaldehyde <=> Acetate. Acetaldehyde + NAD+ + H2O <=> Acetate + NADH + H+ (R00710, EC 1.2.1.3). Catalysed by aldehyde dehydrogenase (NAD+): ALDH3A2 (103540931), ALDH16A1 (103553330), ALDH2 (103554562), ALDH1B1 (103565364); aldehyde dehydrogenase family 9 member A1: ALDH9A1 (103547344); aldehyde dehydrogenase family 7 member A1: ALDH7A1 (103557440).
- Acetate <=> Acetyl-CoA. ATP + Acetate + CoA <=> AMP + Diphosphate + Acetyl-CoA (R00235, EC 6.2.1.1). Catalysed by acetyl-CoA synthetase: ACSS1 (103540132), ACSS2 (103553785).
- Propanoyl-CoA + Acetyl-CoA <=> 2-Methylacetoacetyl-CoA. Propanoyl-CoA + Acetyl-CoA <=> CoA + 2-Methylacetoacetyl-CoA (R00927, EC 2.3.1.16). Catalysed by acetyl-CoA acyltransferase 2: ACAA2; acetyl-CoA acyltransferase: HADHB; acetyl-CoA acyltransferase 1: ACAA1.
- cis-beta-D-Glucosyl-2-hydroxycinnamate <=> cis-2-Hydroxycinnamate. cis-beta-D-Glucosyl-2-hydroxycinnamate + H2O <=> cis-2-Hydroxycinnamate + D-Glucose (R04998, EC 3.2.1.21). Catalysed by beta-glucosidase: 103565460.
- Acetaldehyde <=> Acetate. Acetaldehyde + NADP+ + H2O <=> Acetate + NADPH + H+ (R00711, EC 1.2.1.5). Catalysed by aldehyde dehydrogenase (NAD(P)+): ALDH3A1 (103540930), ALDH3B1 (103543617), 103544300.
- Very-long-chain acyl-CoA + Malonyl-CoA <=> Very-long-chain 3-oxoacyl-CoA. Very-long-chain acyl-CoA + Malonyl-CoA <=> Very-long-chain 3-oxoacyl-CoA + CO2 + CoA (R10825, EC 2.3.1.199). Catalysed by elongation of very long chain fatty acids protein 6: ELOVL6 (103564006); elongation of very long chain fatty acids protein 2: ELOVL2 (103567404); elongation of very long chain fatty acids protein 5: ELOVL5 (103553254); elongation of very long chain fatty acids protein 1: ELOVL1 (103557413); elongation of very long chain fatty acids protein 3: ELOVL3 (103541062), 139073306; elongation of very long chain fatty acids protein 4: ELOVL4 (103548486); elongation of very long chain fatty acids protein 7: ELOVL7 (103542331).
- Malonyl-CoA <=> Dodecanoyl-[acyl-carrier protein]. Malonyl-CoA + Acetyl-CoA <=> Dodecanoyl-[acyl-carrier protein] (R11671). Catalysed by [acyl-carrier-protein] S-malonyltransferase: MCAT.
- 4-Hydroxybenzoate + all-trans-Nonaprenyl diphosphate <=> 3-Nonaprenyl-4-hydroxybenzoate. all-trans-Nonaprenyl diphosphate + 4-Hydroxybenzoate <=> Diphosphate + 3-Nonaprenyl-4-hydroxybenzoate (R07273, EC 2.5.1.39). Catalysed by 4-hydroxybenzoate polyprenyltransferase: COQ2.
- (9Z,12Z,15Z)-Octadecatrienoic acid <=> Stearidonic acid. (9Z,12Z,15Z)-Octadecatrienoic acid + Reduced acceptor + Oxygen <=> Stearidonic acid + Acceptor + 2 H2O (R07861, EC 1.14.19.-). Catalysed by acyl-CoA 6-desaturase (Delta-6 desaturase): 103543786, FADS2 (103567043).
- L-Aspartate <=> Oxaloacetate. L-Aspartate + 2-Oxoglutarate <=> Oxaloacetate + L-Glutamate (R00355, EC 2.6.1.1). Catalysed by aspartate aminotransferase, cytoplasmic: GOT1, GOT1L1; aspartate aminotransferase, mitochondrial: GOT2.
- Pyruvate <=> Phosphoenolpyruvate. ATP + Pyruvate <=> ADP + Phosphoenolpyruvate (R00200, EC 2.7.1.40). Catalysed by pyruvate kinase: PKM (103555474); pyruvate kinase isozymes R/L: PKLR (103552837).
- Pyruvate <=> Acetyl-CoA. Pyruvate + CoA + NAD+ <=> Acetyl-CoA + CO2 + NADH + H+ (R00209, EC 1.2.1.104). Catalysed by pyruvate dehydrogenase E1 component subunit alpha: PDHA1 (103542533), PDHA2 (103567729); pyruvate dehydrogenase E1 component subunit beta: PDHB (103550724); dihydrolipoyl dehydrogenase: DLD; pyruvate dehydrogenase E2 component (dihydrolipoyllysine-residue acetyltransferase): DLAT (103555605).
- Oxaloacetate <=> Phosphoenolpyruvate. GTP + Oxaloacetate <=> GDP + Phosphoenolpyruvate + CO2 (R00431, EC 4.1.1.32). Catalysed by phosphoenolpyruvate carboxykinase (GTP): PCK1 (103547049), PCK2 (103564017).

Name of this pathway: Biosynthesis of secondary metabolites - Equus przewalskii (Przewalski's horse)
KEGG pathway epz01110
Class: Pathway map
